minNW_allOutput (diCenzo-GC/Tn-Core): Nicotinate and nicotinamide metabolism
Organism: an organism or community that the file does not name
6 reactions.
The model file names no subsystems; reactions are grouped by the subsystem or pathway that their identifiers have in BiGG, VMH, KEGG or MetaCyc, so a group may be only a fragment of its pathway.

reaction | equation | compartment | EC | gene rule | PMID
rxn00338_c0: L-aspartate oxidase | O2 + L-Aspartate -> H+ + H2O2 + Iminoaspartate | cytosol | 1.4.3.16 | - | -
rxn02988_c0: quinolinate synthase | Glycerone-phosphate + Iminoaspartate -> H+ + 2 H2O + Phosphate + Quinolinate | cytosol | 2.5.1.72 | - | -
rxn02402_c0: Nicotinate-nucleotide:pyrophosphate phosphoribosyltransferase | 2 H+ + Quinolinate + PRPP -> CO2 + PPi + Nicotinate ribonucleotide | cytosol | 2.4.2.19 | - | -
rxn02155_c0: ATP:nicotinamide-nucleotide adenylyltransferase | ATP + Nicotinate ribonucleotide <-> PPi + Deamido-NAD | cytosol | 2.7.7.1, 2.7.7.18 | - | -
rxn00138_c0: Deamino-NAD+:ammonia ligase (AMP-forming) | ATP + NH3 + Deamido-NAD -> NAD + PPi + AMP | cytosol | 6.3.1.5, 6.3.5.1 | - | -
rxn01265_c0: Nicotinate D-ribonucleotide:pyrophosphate phosphoribosyltransferase | PPi + Nicotinate ribonucleotide <-> H+ + Niacin + PRPP | cytosol | 2.4.2.11 | - | -